Valine, leucine, and isoleucine metabolism in an organism or community that the file does not name
Subsystem of SRR9274813.asm1 (Gibbons-Lab/2021_microbiome_course_data), a genome-scale metabolic model of an organism or community that the file does not name. It holds 18 reactions and 16 genes.
The model file names no subsystems; reactions are grouped by the subsystem or pathway that their identifiers have in BiGG, VMH, KEGG or MetaCyc, so a group may be only a fragment of its pathway.

reaction | equation | compartment | EC | gene rule | PMID
Dihydroxy-acid dehydratase (2,3-dihydroxy-3-methylbutanoate) | (R)-2,3-Dihydroxy-3-methylbutanoate → 3-Methyl-2-oxobutanoate + H2O | cytosol | 4.2.1.9 | k141_49_88 | -
2-isopropylmalate synthase | 3-Methyl-2-oxobutanoate + Acetyl-CoA + H2O → 3-Carboxy-3-hydroxy-4-methylpentanoate + CoA + H+ | cytosol | 2.3.3.13 | k141_41_160 | -
2-isopropylmalate hydratase | 2-Isopropylmaleate + H2O ⇌ 3-Carboxy-3-hydroxy-4-methylpentanoate | cytosol | 4.2.1.33 | k141_41_191 or k141_41_192 or (k141_41_191 and k141_41_192) | -
Valine transaminase | 2-Oxoglutarate + L-Valine ⇌ 3-Methyl-2-oxobutanoate + L-Glutamate | cytosol | 2.6.1.42, 2.6.1.6 | k141_21_68 | -
Valine-pyruvate aminotransferase | 3-Methyl-2-oxobutanoate + L-Alanine ⇌ Pyruvate + L-Valine | cytosol | 2.6.1.66 | k141_36_24 | -
2-aceto-2-hydroxybutanoate synthase | 2-Oxobutanoate + H+ + Pyruvate → (S)-2-Aceto-2-hydroxybutanoate + CO2 | cytosol | 2.2.1.6 | k141_41_232 or k141_41_233 or (k141_41_232 and k141_41_233) | -
Ketol-acid reductoisomerase (2-Acetolactate) | (S)-2-Aceto-2-hydroxybutanoate + H+ + NADPH ⇌ (R)-2,3-Dihydroxy-3-methylpentanoate + NADP+ | cytosol | 1.1.1.86 | k141_41_84 or k141_41_85 | -
Dihydroxy-acid dehydratase (2,3-dihydroxy-3-methylpentanoate) | (R)-2,3-Dihydroxy-3-methylpentanoate → (S)-3-Methyl-2-oxopentanoate + H2O | cytosol | 4.2.1.9 | k141_49_88 | -
Isoleucine transaminase | 2-Oxoglutarate + L-Isoleucine ⇌ (S)-3-Methyl-2-oxopentanoate + L-Glutamate | cytosol | 2.6.1.42 | k141_21_68 or k141_41_78 | -
Leucine transaminase | 2-Oxoglutarate + L-Leucine ⇌ 4-Methyl-2-oxopentanoate + L-Glutamate | cytosol | 2.6.1.42, 2.6.1.6, 2.6.1.67 | k141_21_68 or k141_41_78 | -
Acetolactate synthase | H+ + 2 Pyruvate → (S)-2-Acetolactate + CO2 | cytosol | 2.2.1.6 | k141_41_232 or k141_41_233 or (k141_41_232 and k141_41_233) | -
Ketol-acid reductoisomerase (2,3-dihydroxy-3-methylbutanoate) | (R)-2,3-Dihydroxy-3-methylbutanoate + NADP+ ⇌ (S)-2-Acetolactate + H+ + NADPH | cytosol | 1.1.1.383, 1.1.1.86 | k141_41_84 or k141_41_85 | -
IBHH | 2 methylbutyraldehyde + NADH ⇌ H+ + Isobutanol + NAD+ | cytosol | - | k141_49_229 or k141_50_68 | -
3-isopropylmalate dehydrogenase | 3-Carboxy-2-hydroxy-4-methylpentanoate + NAD+ → 3-Carboxy-4-methyl-2-oxopentanoate + H+ + NADH | cytosol | 1.1.1.85 | k141_4_21 | -
2-Oxo-4-methyl-3-carboxypentanoate decarboxylation | 3-Carboxy-4-methyl-2-oxopentanoate + H+ → 4-Methyl-2-oxopentanoate + CO2 | cytosol | 1.1.1.85 | k141_4_21 (can also be spontaneous) | -
3-isopropylmalate dehydratase | 3-Carboxy-2-hydroxy-4-methylpentanoate ⇌ 2-Isopropylmaleate + H2O | cytosol | 4.2.1.33 | k141_41_191 or k141_41_192 or (k141_41_191 and k141_41_192) | -
L-threonine deaminase | L-Threonine → 2-Oxobutanoate + Ammonium | cytosol | 4.3.1.19 | k141_21_166 or k141_41_232 or k141_41_233 or k141_6_52 | -
Isoleucine biosynthesi step i | 2-Oxobutanoate + Hydroxy ethyl Thiamin diphosphate → (S)-2-Aceto-2-hydroxybutanoate + Thiamine diphosphate | cytosol | - | k141_41_233 or (k141_41_232 and k141_41_233) | -